A KEGG organism pathway
Organism: Curtobacterium sp. TC1 (Prokaryotes > Bacteria > Actinomycetota > Curtobacterium)
Genes are placed on KEGG's reference pathway by orthology. The organism may not use every step.
Only part of this genome's gene assignments is listed here.

Genes:
- rplK (KZI27_14365): large subunit ribosomal protein L11 [K02867]
- rplN (KZI27_18830): large subunit ribosomal protein L14 [K02874]
- rplP (KZI27_18845): large subunit ribosomal protein L16 [K02878]
- rplX (KZI27_18825): large subunit ribosomal protein L24 [K02895]
- rpmB (KZI27_03405): large subunit ribosomal protein L28 [K02902]
- rpmG (KZI27_03410): large subunit ribosomal protein L33 [K02913]
- rpmJ (KZI27_18760): large subunit ribosomal protein L36 [K02919]
- rpsL (KZI27_18915): small subunit ribosomal protein S12 [K02950]
- rpsS (KZI27_18860): small subunit ribosomal protein S19 [K02965]
- rpsG (KZI27_18910): small subunit ribosomal protein S7 [K02992]

This pathway is Ribosome - Curtobacterium sp. TC1.
KEGG pathway curo03010
Class: Genetic Information Processing > Translation
